One subsystem of ZS_bin_12_pep (JianfengLiu1/Biohydrogen_GEMs_iMeta), a genome-scale metabolic model of an organism or community that the file does not name: 5 reactions and 4 genes.
The model file names no subsystems; reactions are grouped by the subsystem or pathway that their identifiers have in BiGG, VMH, KEGG or MetaCyc, so a group may be only a fragment of its pathway.

- 4-Amino-5-hydroxymethyl-2-methylpyrimidine + CTP → 4-Amino-2-methyl-5-phosphomethylpyrimidine + CDP + H+ in the cytosol. Hydroxymethylpyrimidine kinase (CTP), encoded by ZS_bin_12_GM001713.
- 4-Amino-5-hydroxymethyl-2-methylpyrimidine + UTP → 4-Amino-2-methyl-5-phosphomethylpyrimidine + H+ + UDP in the cytosol. Hydroxymethylpyrimidine kinase (UTP), encoded by ZS_bin_12_GM001713.
- 4-Amino-5-hydroxymethyl-2-methylpyrimidine + GTP → 4-Amino-2-methyl-5-phosphomethylpyrimidine + GDP + H+ in the cytosol. Hydroxymethylpyrimidine kinase (GTP), encoded by ZS_bin_12_GM001713.
- Flavin adenine dinucleotide reduced + H+ + 5,10-Methylenetetrahydrofolate → 5-Methyltetrahydrofolate + Flavin adenine dinucleotide oxidized in the cytosol. 5,10-methylenetetrahydrofolate reductase (FADH2) (EC 1.7.99.5), encoded by ZS_bin_12_GM000173 or ZS_bin_12_GM000408.
- D-4'-Phosphopantothenate + CTP + L-Cysteine → N-((R)-4-Phosphopantothenoyl)-L-cysteine + CDP + H+ + Phosphate in the cytosol. Phosphopantothenate-cysteine ligase (EC 6.3.2.5), encoded by ZS_bin_12_GM001975.

Subsystem: Vitamins and Cofactor Biosynthesis